De Novo Triacylglycerol Biosynthesis TG(16:1(9Z)/18:3(6Z,9Z,12Z)/24:0) (SMP0065605, PW066615)

Organism: Mus musculus
Category: Metabolite Pathway / Metabolic

Description:
A triglyceride (TG, triacylglycerol, TAG, or triacylglyceride) is an ester derived from glycerol and three fatty acids. Triglycerides are the main constituents of body fat in humans and other animals, as well as vegetable fat. They are also present in the blood to enable the bidirectional transference of adipose fat and blood glucose from the liver, and are a major component of human skin oils (Wikipedia). De novo biosynthesis of triglycerides is also known as the phosphatidic acid pathway, and it is mainly associated with the liver and adipose tissue. All membrane-localized enzymes are coloured dark green in the image. First, dihydroxyacetone phosphate (or glycerone phosphate) from glycolysis is used by the cytosolic enzyme glycerol-3-phosphate dehydrogenase [NAD(+)] to synthesize sn-glycerol 3-phosphate. Second, the mitochondrial outer membrane enzyme glycerol-3-phosphate acyltransferase esterifies an acyl-group to the sn-1 position of sn-glycerol 3-phosphate to form 1-acyl-sn-glycerol 3-phosphate (lysophosphatidic acid or LPA). The next three steps are localized to the endoplasmic reticulum membrane. The enzyme 1-acyl-sn-glycerol-3-phosphate acyltransferase converts LPA into phosphatidic acid (1,2-diacyl-sn-glycerol 3-phosphate) by esterifying an acyl-group to the sn-2 position of the glycerol backbone. Next, magnesium-dependent phosphatidate phosphatase catalyzes the conversion of phosphatidic acid into diacylglycerol. Last, the enzyme diacylglycerol O-acyltransferase synthesizes triacylglycerol from diacylglycerol and a fatty acyl-CoA.

Reactions:
1. NADH + Dihydroxyacetone phosphate + Hydrogen Ion => NAD + Glycerol 3-phosphate; catalyst: Glycerol-3-phosphate dehydrogenase [NAD(+)], cytoplasmic (Gpd1)
2. Palmitoleyl-CoA + Glycerol 3-phosphate => Coenzyme A + LPA(16:1(9Z)/0:0); catalyst: Glycerol-3-phosphate acyltransferase 1, mitochondrial (Gpam)
3. Transport: LPA(16:1(9Z)/0:0) [Mitochondrial Outer Membrane] => LPA(16:1(9Z)/0:0) [Endoplasmic Reticulum Membrane]
4. LPA(16:1(9Z)/0:0) + gamma-Linolenoyl-CoA => Coenzyme A + PA(16:1(9Z)/18:3(6Z,9Z,12Z)); catalyst: 1-acyl-sn-glycerol-3-phosphate acyltransferase beta (Agpat2)
5. PA(16:1(9Z)/18:3(6Z,9Z,12Z)) + Water => DG(16:1(9Z)/18:3(6Z,9Z,12Z)/0:0) + Phosphate; catalyst: Phosphatidate phosphatase LPIN1 (Lpin1)
6. Tetracosanoyl-CoA + DG(16:1(9Z)/18:3(6Z,9Z,12Z)/0:0) => Coenzyme A + TG(16:1(9Z)/18:3(6Z,9Z,12Z)/24:0); catalyst: Diacylglycerol O-acyltransferase 1 (Dgat1)

Linked pathways:
Glycolysis via Dihydroxyacetone phosphate

Proteins:
Diacylglycerol O-acyltransferase 1 (Dgat1, Q9Z2A7); Glycerol-3-phosphate acyltransferase 1, mitochondrial (Gpam, Q61586); Phosphatidate phosphatase LPIN1 (Lpin1, Q91ZP3); 1-acyl-sn-glycerol-3-phosphate acyltransferase beta (Agpat2, Q8K3K7); Glycerol-3-phosphate dehydrogenase [NAD(+)], cytoplasmic (Gpd1, P13707)

Metabolites:
Coenzyme A; DG(16:1(9Z)/18:3(6Z,9Z,12Z)/0:0); Dihydroxyacetone phosphate; Glycerol 3-phosphate; Hydrogen Ion; LPA(16:1(9Z)/0:0); NAD; NADH; PA(16:1(9Z)/18:3(6Z,9Z,12Z)); Palmitoleyl-CoA; Phosphate; TG(16:1(9Z)/18:3(6Z,9Z,12Z)/24:0); Tetracosanoyl-CoA; Water; gamma-Linolenoyl-CoA

References:
PMID 8944226, PMID 3027100, PMID 3755721, PMID 3015943, PMID 11792863, PMID 11138012, PMID 16141072